Ubiquinone and other terpenoid-quinone biosynthesis - Mannheimia varigena USDA-ARS-USMARC-1388
KEGG pathway mve00130
Organism: Mannheimia varigena USDA-ARS-USMARC-1388 (Prokaryotes > Bacteria > other Gammaproteobacteria > Mannheimia)
Projected from a reference pathway through KEGG orthologs, so not all of it need apply to this organism.
Only part of this genome's gene assignments is listed here.
Class: Metabolism > Metabolism of cofactors and vitamins

Ubiquinone (UQ), also called coenzyme Q, and plastoquinone (PQ) are electron carriers in oxidative phosphorylation and photosynthesis, respectively. The quinoid nucleus of ubiquinone is derived from the shikimate pathway; 4-hydroxybenzoate is directly formed from chorismate in bacteria, while it can be formed from either chorismate or tyrosine in yeast. The following biosynthesis of terpenoid moiety involves reactions of prenylation, decarboxylation, and three hydroxylations alternating with three methylations. The order of these reactions are somewhat different between bacteria and yeast. Phylloquinone (vitamin K1), menaquinone (vitamin K2), and tocopherol (vitamin E) are fat-soluble vitamins. Phylloquinone is a compound present in all photosynthetic plants serving as a cofactor for photosystem I-mediated electron transport. Menaquinone is an obligatory component of the electron-transfer pathway in bacteria.

## Menaquinone biosynthesis, chorismate (+ polyprenyl-PP) => menaquinol (module M00116, complete in this genome)
Step 1: Chorismate <=> Isochorismate (R01717, EC 5.4.4.2). Catalysed by menaquinone-specific isochorismate synthase: X875_5440.
Step 2: Isochorismate => 2-Succinyl-5-enolpyruvyl-6-hydroxy-3-cyclohexene-1-carboxylate. Isochorismate + 2-Oxoglutarate <=> 2-Succinyl-5-enolpyruvyl-6-hydroxy-3-cyclohexene-1-carboxylate + CO2 (R08165, EC 2.2.1.9). Catalysed by 2-succinyl-5-enolpyruvyl-6-hydroxy-3-cyclohexene-1-carboxylate synthase: X875_18930.
Step 3: 2-Succinyl-5-enolpyruvyl-6-hydroxy-3-cyclohexene-1-carboxylate => (1R,6R)-6-Hydroxy-2-succinylcyclohexa-2,4-diene-1-carboxylate. Reaction R08166.
Step 4: (1R,6R)-6-Hydroxy-2-succinylcyclohexa-2,4-diene-1-carboxylate => 2-Succinylbenzoate. Reaction R04031.
Step 5: 2-Succinylbenzoate => 2-Succinylbenzoyl-CoA. ATP + 2-Succinylbenzoate + CoA <=> AMP + Diphosphate + 2-Succinylbenzoyl-CoA (R04030, EC 6.2.1.26). Catalysed by o-succinylbenzoate---CoA ligase: X875_9930.
Step 6: 2-Succinylbenzoyl-CoA <=> 1,4-Dihydroxy-2-naphthoyl-CoA. 2-Succinylbenzoyl-CoA <=> 1,4-Dihydroxy-2-naphthoyl-CoA + H2O (R07263, EC 4.1.3.36). Catalysed by naphthoate synthase: X875_2500.
Step 7: 1,4-Dihydroxy-2-naphthoyl-CoA => 1,4-Dihydroxy-2-naphthoate. 1,4-Dihydroxy-2-naphthoyl-CoA + H2O <=> 1,4-Dihydroxy-2-naphthoate + CoA (R07262, EC 3.1.2.28). Catalysed by 1,4-dihydroxy-2-naphthoyl-CoA hydrolase: X875_1390.
Step 8: 1,4-Dihydroxy-2-naphthoate + all-trans-Polyprenyl diphosphate => Demethylmenaquinol. Reaction R10757.
Step 9: Demethylmenaquinol => Menaquinol. Demethylmenaquinol + S-Adenosyl-L-methionine <=> Menaquinol + S-Adenosyl-L-homocysteine (R09736, EC 2.1.1.163). Catalysed by demethylmenaquinone methyltransferase / 2-methoxy-6-polyprenyl-1,4-benzoquinol methylase: X875_2730.

## Ubiquinone biosynthesis, prokaryotes, chorismate (+ polyprenyl-PP) => ubiquinol (module M00117, complete in this genome)
Step 1: Chorismate <=> 4-Hydroxybenzoate. Reaction R01302.
Step 2: 4-Hydroxybenzoate + all-trans-Polyprenyl diphosphate => 4-Hydroxy-3-polyprenylbenzoate. all-trans-Polyprenyl diphosphate + 4-Hydroxybenzoate <=> 4-Hydroxy-3-polyprenylbenzoate + Diphosphate (R05000, EC 2.5.1.39). Catalysed by 4-hydroxybenzoate polyprenyltransferase: X875_9260.
Step 3: 4-Hydroxy-3-polyprenylbenzoate => 2-Polyprenylphenol. 2-Polyprenylphenol + CO2 <=> 4-Hydroxy-3-polyprenylbenzoate (R04985, EC 4.1.1.98). Catalysed by 4-hydroxy-3-polyprenylbenzoate decarboxylase: X875_3730.
Step 4: 2-Polyprenylphenol => 2-Polyprenyl-6-hydroxyphenol. 2-Polyprenylphenol + NADPH + H+ + Oxygen <=> 2-Polyprenyl-6-hydroxyphenol + NADP+ + H2O (R08768, EC 1.14.13.240). Catalysed by 2-polyprenylphenol 6-hydroxylase: X875_5040.
Step 5: 2-Polyprenyl-6-hydroxyphenol => 2-Polyprenyl-6-methoxyphenol. 2-Polyprenyl-6-hydroxyphenol + S-Adenosyl-L-methionine <=> 2-Polyprenyl-6-methoxyphenol + S-Adenosyl-L-homocysteine (R08769, EC 2.1.1.222). Catalysed by 2-polyprenyl-6-hydroxyphenyl methylase / 3-demethylubiquinone-9 3-methyltransferase: X875_5230.
Step 6: 2-Polyprenyl-6-methoxyphenol => 2-Methoxy-6-all-trans-polyprenyl-1,4-benzoquinol. Reaction R12658.
Step 7: 2-Methoxy-6-all-trans-polyprenyl-1,4-benzoquinol => 5-Methoxy-2-methyl-3-(all-trans-polyprenyl)benzene-1,4-diol. S-Adenosyl-L-methionine + 2-Methoxy-6-all-trans-polyprenyl-1,4-benzoquinol <=> S-Adenosyl-L-homocysteine + 5-Methoxy-2-methyl-3-(all-trans-polyprenyl)benzene-1,4-diol (R09737, EC 2.1.1.201). Catalysed by demethylmenaquinone methyltransferase / 2-methoxy-6-polyprenyl-1,4-benzoquinol methylase: X875_2730.
Step 8: 5-Methoxy-2-methyl-3-(all-trans-polyprenyl)benzene-1,4-diol => 3-Demethylubiquinol. Reaction R12067.
Step 9: 3-Demethylubiquinol => Ubiquinol. S-Adenosyl-L-methionine + 3-Demethylubiquinol <=> S-Adenosyl-L-homocysteine + Ubiquinol (R12657, EC 2.1.1.64). Catalysed by 2-polyprenyl-6-hydroxyphenyl methylase / 3-demethylubiquinone-9 3-methyltransferase: X875_5230.

## Further reactions
2-Polyprenyl-6-methoxy-1,4-benzoquinone + S-Adenosyl-L-methionine <=> 2-Polyprenyl-3-methyl-6-methoxy-1,4-benzoquinone + S-Adenosyl-L-homocysteine (R08774). Catalysed by demethylmenaquinone methyltransferase / 2-methoxy-6-polyprenyl-1,4-benzoquinol methylase: X875_2730.

## Modules complete in this genome
Menaquinone biosynthesis, chorismate (+ polyprenyl-PP) => menaquinol (M00116)
Ubiquinone biosynthesis, prokaryotes, chorismate (+ polyprenyl-PP) => ubiquinol (M00117)
